AGORA2 Escherichia coli KTE95: Fatty acid synthesis
Organism: Escherichia coli KTE95
132 reactions and 14 genes.

- 10-methyl-trans-undec-2-enoyl-ACP + H+ + NADH → 10-methyl-undecanoyl-ACP + NAD+ in the cytosol. 10-methyl-trans-undec-2-enoyl-ACPNAD+ oxidoreductase (A-specific) (EC 1.3.1.9), encoded by WGY_RS16240. MetaNetX MNXR27722.
- 10-methyl-undecanoyl-ACP + H+ + Malonyl-[acyl-carrier protein] → 12-methyl-3-oxo-tridecanoyl-ACP + acyl carrier protein + CO2 in the cytosol. 10-methyl-undecanoyl-ACPmalonyl-[acyl-carrier-protein] C-acyltransferase (decarboxylating) (EC 2.3.1.41), encoded by WGY_RS17330 and WGY_RS17350. MetaNetX MNXR47572.
- 12-methyl-3-oxo-tridecanoyl-ACP + H+ + NADPH ⇌ 12-methyl-3-hydroxy-tridecanoyl-ACP + NADP+ in the cytosol. 12-methyl-3-oxo-tridecanoyl-ACPNADP+ oxidoreductase (EC 1.1.1.100), encoded by WGY_RS23125 or WGY_RS17340. MetaNetX MNXR27700.
- acyl carrier protein + CO2 + H2O + Myristoyl-ACP (n-C14:0ACP) + 2 NADP+ → Dodecanoyl-ACP (n-C12:0ACP) + 3 H+ + Malonyl-[acyl-carrier protein] + 2 NADPH in the cytosol. Fatty-acyl-ACP synthase (n-C14:0ACP), reversed, no gene assigned. MetaNetX MNXR55397.
- Dodecanoyl-ACP (n-C12:0ACP) + H+ + Malonyl-[acyl-carrier protein] → 3-Oxotetradecanoyl-[acyl-carrier protein] + acyl carrier protein + CO2 in the cytosol. 3-oxoacyl-[acyl-carrier-protein] synthase (n-C14:0) (EC 2.3.1.41), encoded by (WGY_RS17350 and WGY_RS17330) or WGY_RS10980. MetaNetX MNXR81382.
- 3-Oxotetradecanoyl-[acyl-carrier protein] + H+ + NADPH ⇌ (R)-3-Hydroxytetradecanoyl-[acyl-carrier protein] + NADP+ in the cytosol. 3-oxoacyl-[acyl-carrier-protein] reductase (n-C14:0) (EC 1.1.1.100), encoded by WGY_RS17340 or WGY_RS23125. MetaNetX MNXR68185.
- (R)-3-Hydroxytetradecanoyl-[acyl-carrier protein] → H2O + trans-Tetradec-2-enoyl-[acyl-carrier protein] in the cytosol. 3-hydroxyacyl-[acyl-carrier-protein] dehydratase (n-C14:0) (EC 4.2.1.59), no gene assigned. MetaNetX MNXR68170.
- H+ + NADH + trans-Tetradec-2-enoyl-[acyl-carrier protein] → Myristoyl-ACP (n-C14:0ACP) + NAD+ in the cytosol. enoyl-[acyl-carrier-protein] reductase (NADH) (n-C14:0) (EC 1.3.1.9), encoded by WGY_RS16240. MetaNetX MNXR68773.
- H+ + Malonyl-[acyl-carrier protein] + Myristoyl-ACP (n-C14:0ACP) → 3-Oxohexadecanoyl-[acyl-carrier protein] + acyl carrier protein + CO2 in the cytosol. 3-oxoacyl-[acyl-carrier-protein] synthase (n-C16:0) (EC 2.3.1.41), encoded by (WGY_RS17330 and WGY_RS17350) or WGY_RS10980. MetaNetX MNXR81383.
- 3-Oxohexadecanoyl-[acyl-carrier protein] + H+ + NADPH ⇌ R-3-hydroxypalmitoyl-[acyl-carrier protein] + NADP+ in the cytosol. 3-oxoacyl-[acyl-carrier-protein] reductase (n-C16:0) (EC 1.1.1.100), encoded by WGY_RS23125 or WGY_RS17340. MetaNetX MNXR68186.
- R-3-hydroxypalmitoyl-[acyl-carrier protein] → H2O + trans-Hexadec-2-enoyl-[acyl-carrier protein] in the cytosol. 3-hydroxyacyl-[acyl-carrier-protein] dehydratase (n-C16:0) (EC 4.2.1.59), no gene assigned. MetaNetX MNXR68172.
- H+ + NADH + trans-Hexadec-2-enoyl-[acyl-carrier protein] → NAD+ + Palmitoyl-ACP (n-C16:0ACP) in the cytosol. enoyl-[acyl-carrier-protein] reductase (NADH) (n-C16:0) (EC 1.3.1.9), encoded by WGY_RS16240. MetaNetX MNXR74372.
- H+ + Malonyl-[acyl-carrier protein] + Palmitoyl-ACP (n-C16:0ACP) → 3-Oxooctadecanoyl-[acyl-carrier protein] + acyl carrier protein + CO2 in the cytosol. 3-oxoacyl-[acyl-carrier-protein] synthase (n-C18:0) (EC 2.3.1.41), encoded by WGY_RS17350 and WGY_RS17330. MetaNetX MNXR79893.
- 3-Oxooctadecanoyl-[acyl-carrier protein] + H+ + NADPH ⇌ (R)-3-Hydroxyoctadecanoyl-[acyl-carrier protein] + NADP+ in the cytosol. 3-oxoacyl-[acyl-carrier-protein] reductase (n-C18:0) (EC 1.1.1.100), encoded by WGY_RS23125 or WGY_RS17340. MetaNetX MNXR27735.
- (R)-3-Hydroxyoctadecanoyl-[acyl-carrier protein] → H2O + trans-octadec-2-enoyl-[acyl-carrier protein] in the cytosol. 3-hydroxyacyl-[acyl-carrier-protein] dehydratase (n-C18:0) (EC 4.2.1.59), no gene assigned. MetaNetX MNXR27736.
- H+ + NADH + trans-octadec-2-enoyl-[acyl-carrier protein] → NAD+ + Octadecanoyl-ACP (n-C18:0ACP) in the cytosol. enoyl-[acyl-carrier-protein] reductase (NADH) (n-C18:0) (EC 1.3.1.9), encoded by WGY_RS16240. MetaNetX MNXR27738.
- H+ + Malonyl-[acyl-carrier protein] + Octanoyl-ACP (n-C8:0ACP) → 3-Oxodecanoyl-[acyl-carrier protein] + acyl carrier protein + CO2 in the cytosol. 3-oxoacyl-[acyl-carrier-protein] synthase (n-C10:0) (EC 2.3.1.41), encoded by (WGY_RS17330 and WGY_RS17350) or WGY_RS10980. MetaNetX MNXR81380.
- 3-Oxodecanoyl-[acyl-carrier protein] + H+ + NADPH ⇌ (R)-3-Hydroxydecanoyl-[acyl-carrier protein] + NADP+ in the cytosol. 3-oxoacyl-[acyl-carrier-protein] reductase (n-C10:0) (EC 1.1.1.100), encoded by WGY_RS17340 or WGY_RS23125. MetaNetX MNXR68183.
- (R)-3-Hydroxydecanoyl-[acyl-carrier protein] → H2O + trans-Dec-2-enoyl-[acyl-carrier protein] in the cytosol. 3-hydroxyacyl-[acyl-carrier-protein] dehydratase (n-C10:0) (EC 4.2.1.59), no gene assigned. MetaNetX MNXR68167.
- H+ + NADH + trans-Dec-2-enoyl-[acyl-carrier protein] → Decanoyl-ACP (n-C10:0ACP) + NAD+ in the cytosol. enoyl-[acyl-carrier-protein] reductase (NADH) (n-C10:0) (EC 1.3.1.9), encoded by WGY_RS16240. MetaNetX MNXR68768.
- Decanoyl-ACP (n-C10:0ACP) + H+ + Malonyl-[acyl-carrier protein] → 3-Oxododecanoyl-[acyl-carrier protein] + acyl carrier protein + CO2 in the cytosol. 3-oxoacyl-[acyl-carrier-protein] synthase (n-C12:0) (EC 2.3.1.41), encoded by (WGY_RS17350 and WGY_RS17330) or WGY_RS10980. MetaNetX MNXR81381.
- 3-Oxododecanoyl-[acyl-carrier protein] + H+ + NADPH ⇌ (R)-3-Hydroxydodecanoyl-[acyl-carrier protein] + NADP+ in the cytosol. 3-oxoacyl-[acyl-carrier-protein] reductase (n-C12:0) (EC 1.1.1.100), encoded by WGY_RS23125 or WGY_RS17340. MetaNetX MNXR68184.
- (R)-3-Hydroxydodecanoyl-[acyl-carrier protein] → H2O + trans-Dodec-2-enoyl-[acyl-carrier protein] in the cytosol. 3-hydroxyacyl-[acyl-carrier-protein] dehydratase (n-C12:0) (EC 4.2.1.59), no gene assigned. MetaNetX MNXR68168.
- H+ + NADH + trans-Dodec-2-enoyl-[acyl-carrier protein] → Dodecanoyl-ACP (n-C12:0ACP) + NAD+ in the cytosol. enoyl-[acyl-carrier-protein] reductase (NADH) (n-C12:0) (EC 1.3.1.9), encoded by WGY_RS16240. MetaNetX MNXR68770.
- 10-methyl-dodecanoyl-ACP + H+ + Malonyl-[acyl-carrier protein] → 12-methyl-3-oxo-tetra-decanoyl-ACP + acyl carrier protein + CO2 in the cytosol. 10-methyl-dodecanoyl-ACPmalonyl-[acyl-carrier-protein] C-acyltransferase (decarboxylating) (EC 2.3.1.41), encoded by WGY_RS17330 and WGY_RS17350. MetaNetX MNXR47558.
- 12-methyl-3-oxo-tetra-decanoyl-ACP + H+ + NADPH ⇌ 12-methyl-3-hydroxy-tetra-decanoyl-ACP + NADP+ in the cytosol. 12-methyl-3-oxo-tetra-decanoyl-ACPNADP+ oxidoreductase (EC 1.1.1.100), encoded by WGY_RS23125 or WGY_RS17340. MetaNetX MNXR27650.
- 12-methyl-3-hydroxy-tetra-decanoyl-ACP → 12-methyl-trans-tetra-dec-2-enoyl-ACP + H2O in the cytosol. 12-methyl-3-hydroxy-tetra-decanoyl-ACP hydro-lyase (EC 4.2.1.59), no gene assigned. MetaNetX MNXR27651.
- 12-methyl-trans-tetra-dec-2-enoyl-ACP + H+ + NADH → 12-methyl-tetra-decanoyl-ACP + NAD+ in the cytosol. 12-methyl-trans-tetra-dec-2-enoyl-ACPNAD+ oxidoreductase (A-specific) (EC 1.3.1.9), encoded by WGY_RS16240. MetaNetX MNXR27711.
- 12-methyl-tetra-decanoyl-ACP + H+ + Malonyl-[acyl-carrier protein] → 14-methyl-3-oxo-hexa-decanoyl-ACP + acyl carrier protein + CO2 in the cytosol. 12-methyl-tetra-decanoyl-ACPmalonyl-[acyl-carrier-protein] C-acyltransferase (decarboxylating) (EC 2.3.1.41), encoded by WGY_RS17330 and WGY_RS17350. MetaNetX MNXR47559.
- 14-methyl-3-oxo-hexa-decanoyl-ACP + H+ + NADPH ⇌ 14-methyl-3-hydroxy-hexa-decanoyl-ACP + NADP+ in the cytosol. 14-methyl-3-oxo-hexa-decanoyl-ACPNADP+ oxidoreductase (EC 1.1.1.100), encoded by WGY_RS23125 or WGY_RS17340. MetaNetX MNXR27654.
- 14-methyl-3-hydroxy-hexa-decanoyl-ACP → 14-methyl-trans-hexa-dec-2-enoyl-ACP + H2O in the cytosol. 14-methyl-3-hydroxy-hexa-decanoyl-ACP hydro-lyase (EC 4.2.1.59), no gene assigned. MetaNetX MNXR27655.
- 14-methyl-trans-hexa-dec-2-enoyl-ACP + H+ + NADH → 14-methyl-hexa-decanoyl-ACP + NAD+ in the cytosol. 14-methyl-trans-hexa-dec-2-enoyl-ACPNAD+ oxidoreductase (A-specific) (EC 1.3.1.9), encoded by WGY_RS16240. MetaNetX MNXR27712.
- 11-methyl-dodecanoyl-ACP + H+ + Malonyl-[acyl-carrier protein] → 13-methyl-3-oxo-tetra-decanoyl-ACP + acyl carrier protein + CO2 in the cytosol. 11-methyl-dodecanoyl-ACPmalonyl-[acyl-carrier-protein] C-acyltransferase (decarboxylating) (EC 2.3.1.41), encoded by WGY_RS17350 and WGY_RS17330. MetaNetX MNXR47565.
- 13-methyl-3-oxo-tetra-decanoyl-ACP + H+ + NADPH ⇌ 13-methyl-3-hydroxy-tetra-decanoyl-ACP + NADP+ in the cytosol. 13-methyl-3-oxo-tetra-decanoyl-ACPNADP+ oxidoreductase (EC 1.1.1.100), encoded by WGY_RS17340 or WGY_RS23125. MetaNetX MNXR27675.
- 13-methyl-3-hydroxy-tetra-decanoyl-ACP → 13-methyl-trans-tetra-dec-2-enoyl-ACP + H2O in the cytosol. 13-methyl-3-hydroxy-tetra-decanoyl-ACP hydro-lyase (EC 4.2.1.59), no gene assigned. MetaNetX MNXR27676.
- 13-methyl-trans-tetra-dec-2-enoyl-ACP + H+ + NADH → 13-methyl-tetra-decanoyl-ACP + NAD+ in the cytosol. 13-methyl-trans-tetra-dec-2-enoyl-ACPNAD+ oxidoreductase (A-specific) (EC 1.3.1.9), encoded by WGY_RS16240. MetaNetX MNXR27717.
- 13-methyl-tetra-decanoyl-ACP + H+ + Malonyl-[acyl-carrier protein] → 15-methyl-3-oxo-hexa-decanoyl-ACP + acyl carrier protein + CO2 in the cytosol. 13-methyl-tetra-decanoyl-ACPmalonyl-[acyl-carrier-protein] C-acyltransferase (decarboxylating) (EC 2.3.1.41), encoded by WGY_RS17330 and WGY_RS17350. MetaNetX MNXR47566.
- 15-methyl-3-oxo-hexa-decanoyl-ACP + H+ + NADPH ⇌ 15-methyl-3-hydroxy-hexa-decanoyl-ACP + NADP+ in the cytosol. 15-methyl-3-oxo-hexa-decanoyl-ACPNADP+ oxidoreductase (EC 1.1.1.100), encoded by WGY_RS23125 or WGY_RS17340. MetaNetX MNXR27679.
- 15-methyl-3-hydroxy-hexa-decanoyl-ACP → 15-methyl-trans-hexa-dec-2-enoyl-ACP + H2O in the cytosol. 15-methyl-3-hydroxy-hexa-decanoyl-ACP hydro-lyase (EC 4.2.1.59), no gene assigned. MetaNetX MNXR27680.
- 15-methyl-trans-hexa-dec-2-enoyl-ACP + H+ + NADH → 15-methyl-hexa-decanoyl-ACP + NAD+ in the cytosol. 15-methyl-trans-hexa-dec-2-enoyl-ACPNAD+ oxidoreductase (A-specific) (EC 1.3.1.9), encoded by WGY_RS16240. MetaNetX MNXR27718.
- 12-methyl-tridecanoyl-ACP + H+ + Malonyl-[acyl-carrier protein] → 14-methyl-3-oxo-pentadecanoyl-ACP + acyl carrier protein + CO2 in the cytosol. 12-methyl-tridecanoyl-ACPmalonyl-[acyl-carrier-protein] C-acyltransferase (decarboxylating) (EC 2.3.1.41), encoded by WGY_RS17350 and WGY_RS17330. MetaNetX MNXR47573.
- 14-methyl-3-oxo-pentadecanoyl-ACP + H+ + NADPH ⇌ 14-methyl-3-hydroxy-pentadecanoyl-ACP + NADP+ in the cytosol. 14-methyl-3-oxo-pentadecanoyl-ACPNADP+ oxidoreductase (EC 1.1.1.100), encoded by WGY_RS23125 or WGY_RS17340. MetaNetX MNXR27704.
- 2-methylpropionyl-ACP,isobutyryl-ACP + H+ + Malonyl-[acyl-carrier protein] → 4-methyl-3-oxo-pentanoyl-ACP + acyl carrier protein + CO2 in the cytosol. 2-methylpropionyl-ACPmalonyl-[acyl-carrier-protein] C-acyltransferase (decarboxylating) (EC 2.3.1.41), encoded by WGY_RS17330 and WGY_RS17350. MetaNetX MNXR47568.
- 4-methyl-3-oxo-pentanoyl-ACP + H+ + NADPH ⇌ 4-methyl-3-hydroxy-pentanoyl-ACP + NADP+ in the cytosol. 4-methyl-3-oxo-pentanoyl-ACPNADP+ oxidoreductase (EC 1.1.1.100), encoded by WGY_RS23125 or WGY_RS17340. MetaNetX MNXR27684.
- 3-methylbutanoyl-ACP,isovaleryl-ACP + H+ + Malonyl-[acyl-carrier protein] → 5-methyl-3-oxo-hexanoyl-ACP + acyl carrier protein + CO2 in the cytosol. 3-methylbutanoyl-ACPmalonyl-[acyl-carrier-protein] C-acyltransferase (decarboxylating) (EC 2.3.1.41), encoded by WGY_RS17350 and WGY_RS17330. MetaNetX MNXR47561.
- 5-methyl-3-oxo-hexanoyl-ACP + H+ + NADPH ⇌ 5-methyl-3-hydroxy-hexanoyl-ACP + NADP+ in the cytosol. 5-methyl-3-oxo-hexanoyl-ACPNADP+ oxidoreductase (EC 1.1.1.100), encoded by WGY_RS17340 or WGY_RS23125. MetaNetX MNXR27659.
- 5-methyl-3-hydroxy-hexanoyl-ACP → 5-methyl-trans-hex-2-enoyl-ACP + H2O in the cytosol. 5-methyl-3-hydroxy-hexanoyl-ACP hydro-lyase (EC 4.2.1.59), no gene assigned. MetaNetX MNXR27660.
- 5-methyl-trans-hex-2-enoyl-ACP + H+ + NADH → 5-methyl-hexanoyl-ACP + NAD+ in the cytosol. 5-methyl-trans-hex-2-enoyl-ACPNAD+ oxidoreductase (A-specific) (EC 1.3.1.9), encoded by WGY_RS16240. MetaNetX MNXR27713.
- 5-methyl-hexanoyl-ACP + H+ + Malonyl-[acyl-carrier protein] → 7-methyl-3-oxo-octanoyl-ACP + acyl carrier protein + CO2 in the cytosol. 5-methyl-hexanoyl-ACPmalonyl-[acyl-carrier-protein] C-acyltransferase (decarboxylating) (EC 2.3.1.41), encoded by WGY_RS17330 and WGY_RS17350. MetaNetX MNXR47562.
- 7-methyl-3-oxo-octanoyl-ACP + H+ + NADPH ⇌ 7-methyl-3-hydroxy-octanoyl-ACP + NADP+ in the cytosol. 7-methyl-3-oxo-octanoyl-ACPNADP+ oxidoreductase (EC 1.1.1.100), encoded by WGY_RS23125 or WGY_RS17340. MetaNetX MNXR27663.
- 7-methyl-3-hydroxy-octanoyl-ACP → 7-methyl-trans-oct-2-enoyl-ACP + H2O in the cytosol. 7-methyl-3-hydroxy-octanoyl-ACP hydro-lyase (EC 4.2.1.59), no gene assigned. MetaNetX MNXR27664.
- 7-methyl-trans-oct-2-enoyl-ACP + H+ + NADH → 7-methyl-octanoyl-ACP + NAD+ in the cytosol. 7-methyl-trans-oct-2-enoyl-ACPNAD+ oxidoreductase (A-specific) (EC 1.3.1.9), encoded by WGY_RS16240. MetaNetX MNXR27714.
- 7-methyl-octanoyl-ACP + H+ + Malonyl-[acyl-carrier protein] → 9-methyl-3-oxo-decanoyl-ACP + acyl carrier protein + CO2 in the cytosol. 7-methyl-octanoyl-ACPmalonyl-[acyl-carrier-protein] C-acyltransferase (decarboxylating) (EC 2.3.1.41), encoded by WGY_RS17350 and WGY_RS17330. MetaNetX MNXR47563.
- 9-methyl-3-oxo-decanoyl-ACP + H+ + NADPH ⇌ 9-methyl-3-hydroxy-decanoyl-ACP + NADP+ in the cytosol. 9-methyl-3-oxo-decanoyl-ACPNADP+ oxidoreductase (EC 1.1.1.100), encoded by WGY_RS17340 or WGY_RS23125. MetaNetX MNXR27667.
- 9-methyl-3-hydroxy-decanoyl-ACP → 9-methyl-trans-dec-2-enoyl-ACP + H2O in the cytosol. 9-methyl-3-hydroxy-decanoyl-ACP hydro-lyase (EC 4.2.1.59), no gene assigned. MetaNetX MNXR27668.
- 9-methyl-trans-dec-2-enoyl-ACP + H+ + NADH → 9-methyl-decanoyl-ACP + NAD+ in the cytosol. 9-methyl-trans-dec-2-enoyl-ACPNAD+ oxidoreductase (A-specific) (EC 1.3.1.9), encoded by WGY_RS16240. MetaNetX MNXR27715.
- 9-methyl-decanoyl-ACP + H+ + Malonyl-[acyl-carrier protein] → 11-methyl-3-oxo-dodecanoyl-ACP + acyl carrier protein + CO2 in the cytosol. 9-methyl-decanoyl-ACPmalonyl-[acyl-carrier-protein] C-acyltransferase (decarboxylating) (EC 2.3.1.41), encoded by WGY_RS17330 and WGY_RS17350. MetaNetX MNXR47564.
- 11-methyl-3-oxo-dodecanoyl-ACP + H+ + NADPH ⇌ 11-methyl-3-hydroxy-dodecanoyl-ACP + NADP+ in the cytosol. 11-methyl-3-oxo-dodecanoyl-ACPNADP+ oxidoreductase (EC 1.1.1.100), encoded by WGY_RS17340 or WGY_RS23125. MetaNetX MNXR27671.
- 11-methyl-3-hydroxy-dodecanoyl-ACP → 11-methyl-trans-dodec-2-enoyl-ACP + H2O in the cytosol. 11-methyl-3-hydroxy-dodecanoyl-ACP hydro-lyase (EC 4.2.1.59), no gene assigned. MetaNetX MNXR27672.
- 11-methyl-trans-dodec-2-enoyl-ACP + H+ + NADH → 11-methyl-dodecanoyl-ACP + NAD+ in the cytosol. 11-methyl-trans-dodec-2-enoyl-ACPNAD+ oxidoreductase (A-specific) (EC 1.3.1.9), encoded by WGY_RS16240. MetaNetX MNXR27716.
- 2-methylbutanoyl-ACP,2-methylbutyryl-ACP + H+ + Malonyl-[acyl-carrier protein] → 4-methyl-3-oxo-hexanoyl-ACP + acyl carrier protein + CO2 in the cytosol. 4-methyl-3-oxo-hexanoyl-ACPmalonyl-[acyl-carrier-protein] C-acyltransferase (decarboxylating) (EC 2.3.1.41), encoded by WGY_RS17350 and WGY_RS17330. MetaNetX MNXR47554.
- 4-methyl-3-oxo-hexanoyl-ACP + H+ + NADPH ⇌ 4-methyl-3-hydroxy-hexanoyl-ACP + NADP+ in the cytosol. 4-methyl-3-oxo-hexanoyl-ACPNADP+ oxidoreductase (EC 1.1.1.100), encoded by WGY_RS23125 or WGY_RS17340. MetaNetX MNXR27634.
- 4-methyl-3-hydroxy-hexanoyl-ACP → 4-methyl-trans-hex-2-enoyl-ACP + H2O in the cytosol. 4-methyl-3-hydroxy-hexanoyl-ACP hydro-lyase (EC 4.2.1.59), no gene assigned. MetaNetX MNXR27635.
- 4-methyl-trans-hex-2-enoyl-ACP + H+ + NADH → 4-methyl-hexanoyl-ACP + NAD+ in the cytosol. 4-methyl-trans-hex-2-enoyl-ACPNAD+ oxidoreductase (A-specific) (EC 1.3.1.9), encoded by WGY_RS16240. MetaNetX MNXR27707.
- 4-methyl-hexanoyl-ACP + H+ + Malonyl-[acyl-carrier protein] → 6-methyl-3-oxo-octanoyl-ACP + acyl carrier protein + CO2 in the cytosol. 4-methyl-hexanoyl-ACPmalonyl-[acyl-carrier-protein] C-acyltransferase (decarboxylating) (EC 2.3.1.41), encoded by WGY_RS17330 and WGY_RS17350. MetaNetX MNXR47555.
- 6-methyl-3-oxo-octanoyl-ACP + H+ + NADPH ⇌ 6-methyl-3-hydroxy-octanoyl-ACP + NADP+ in the cytosol. 6-methyl-3-oxo-octanoyl-ACPNADP+ oxidoreductase (EC 1.1.1.100), encoded by WGY_RS23125 or WGY_RS17340. MetaNetX MNXR27638.
- 6-methyl-3-hydroxy-octanoyl-ACP → 6-methyl-trans-oct-2-enoyl-ACP + H2O in the cytosol. 6-methyl-3-hydroxy-octanoyl-ACP hydro-lyase (EC 4.2.1.59), no gene assigned. MetaNetX MNXR27639.
- 6-methyl-trans-oct-2-enoyl-ACP + H+ + NADH → 6-methyl-octanoyl-ACP + NAD+ in the cytosol. 6-methyl-trans-oct-2-enoyl-ACPNAD+ oxidoreductase (A-specific) (EC 1.3.1.9), encoded by WGY_RS16240. MetaNetX MNXR27708.
- 6-methyl-octanoyl-ACP + H+ + Malonyl-[acyl-carrier protein] → 8-methyl-3-oxo-decanoyl-ACP + acyl carrier protein + CO2 in the cytosol. 6-methyl-octanoyl-ACPmalonyl-[acyl-carrier-protein] C-acyltransferase (decarboxylating) (EC 2.3.1.41), encoded by WGY_RS17330 and WGY_RS17350. MetaNetX MNXR47556.
- 8-methyl-3-oxo-decanoyl-ACP + H+ + NADPH ⇌ 8-methyl-3-hydroxy-decanoyl-ACP + NADP+ in the cytosol. 8-methyl-3-oxo-decanoyl-ACPNADP+ oxidoreductase (EC 1.1.1.100), encoded by WGY_RS23125 or WGY_RS17340. MetaNetX MNXR27642.
- 8-methyl-3-hydroxy-decanoyl-ACP → 8-methyl-trans-dec-2-enoyl-ACP + H2O in the cytosol. 8-methyl-3-hydroxy-decanoyl-ACP hydro-lyase (EC 4.2.1.59), no gene assigned. MetaNetX MNXR27643.
- 8-methyl-trans-dec-2-enoyl-ACP + H+ + NADH → 8-methyl-decanoyl-ACP + NAD+ in the cytosol. 8-methyl-trans-dec-2-enoyl-ACPNAD+ oxidoreductase (A-specific) (EC 1.3.1.9), encoded by WGY_RS16240. MetaNetX MNXR27709.
- 8-methyl-decanoyl-ACP + H+ + Malonyl-[acyl-carrier protein] → 10-methyl-3-oxo-dodecanoyl-ACP + acyl carrier protein + CO2 in the cytosol. 8-methyl-decanoyl-ACPmalonyl-[acyl-carrier-protein] C-acyltransferase (decarboxylating) (EC 2.3.1.41), encoded by WGY_RS17350 and WGY_RS17330. MetaNetX MNXR47557.
- 10-methyl-3-oxo-dodecanoyl-ACP + H+ + NADPH ⇌ 10-methyl-3-hydroxy-dodecanoyl-ACP + NADP+ in the cytosol. 10-methyl-3-oxo-dodecanoyl-ACPNADP+ oxidoreductase (EC 1.1.1.100), encoded by WGY_RS23125 or WGY_RS17340. MetaNetX MNXR27646.
- 10-methyl-3-hydroxy-dodecanoyl-ACP → 10-methyl-trans-dodec-2-enoyl-ACP + H2O in the cytosol. 10-methyl-3-hydroxy-dodecanoyl-ACP hydro-lyase (EC 4.2.1.59), no gene assigned. MetaNetX MNXR27647.
- 10-methyl-trans-dodec-2-enoyl-ACP + H+ + NADH → 10-methyl-dodecanoyl-ACP + NAD+ in the cytosol. 10-methyl-trans-dodec-2-enoyl-ACPNAD+ oxidoreductase (A-specific) (EC 1.3.1.9), encoded by WGY_RS16240. MetaNetX MNXR27710.
- 4-methyl-pentanoyl-ACP + H+ + Malonyl-[acyl-carrier protein] → 6-methyl-3-oxo-heptanoyl-ACP + acyl carrier protein + CO2 in the cytosol. 4-methyl-pentanoyl-ACPmalonyl-[acyl-carrier-protein] C-acyltransferase (decarboxylating) (EC 2.3.1.41), encoded by WGY_RS17330 and WGY_RS17350. MetaNetX MNXR47569.
- 6-methyl-3-oxo-heptanoyl-ACP + H+ + NADPH ⇌ 6-methyl-3-hydroxy-heptanoyl-ACP + NADP+ in the cytosol. 6-methyl-3-oxo-heptanoyl-ACPNADP+ oxidoreductase (EC 1.1.1.100), encoded by WGY_RS17340 or WGY_RS23125. MetaNetX MNXR27688.
- Butyryl-ACP (n-C4:0ACP) + H+ + Malonyl-[acyl-carrier protein] → 3-Oxohexanoyl-[acyl-carrier protein] + acyl carrier protein + CO2 in the cytosol. 3-oxoacyl-[acyl-carrier-protein] synthase (n-C6:0) (EC 2.3.1.41), encoded by (WGY_RS17330 and WGY_RS17350) or WGY_RS10980. MetaNetX MNXR81385.
- 3-Oxohexanoyl-[acyl-carrier protein] + H+ + NADPH ⇌ (R)-3-Hydroxyhexanoyl-[acyl-carrier protein] + NADP+ in the cytosol. 3-oxoacyl-[acyl-carrier-protein] reductase (n-C6:0) (EC 1.1.1.100), encoded by WGY_RS23125 or WGY_RS17340. MetaNetX MNXR68190.
- (R)-3-Hydroxyhexanoyl-[acyl-carrier protein] → H2O + trans-Hex-2-enoyl-[acyl-carrier protein] in the cytosol. 3-hydroxyacyl-[acyl-carrier-protein] dehydratase (n-C6:0) (EC 4.2.1.59), no gene assigned. MetaNetX MNXR68177.
- H+ + NADH + trans-Hex-2-enoyl-[acyl-carrier protein] → Hexanoyl-ACP (n-C6:0ACP) + NAD+ in the cytosol. enoyl-[acyl-carrier-protein] reductase (NADH) (n-C6:0) (EC 1.3.1.9), encoded by WGY_RS16240. MetaNetX MNXR68780.
- H+ + Hexanoyl-ACP (n-C6:0ACP) + Malonyl-[acyl-carrier protein] → 3-Oxooctanoyl-[acyl-carrier protein] + acyl carrier protein + CO2 in the cytosol. 3-oxoacyl-[acyl-carrier-protein] synthase (n-C8:0) (EC 2.3.1.41), encoded by (WGY_RS17350 and WGY_RS17330) or WGY_RS10980. MetaNetX MNXR81386.
- 3-Oxooctanoyl-[acyl-carrier protein] + H+ + NADPH ⇌ (R)-3-Hydroxyoctanoyl-[acyl-carrier protein] + NADP+ in the cytosol. 3-oxoacyl-[acyl-carrier-protein] reductase (n-C8:0) (EC 1.1.1.100), encoded by WGY_RS17340 or WGY_RS23125. MetaNetX MNXR68191.
- (R)-3-Hydroxyoctanoyl-[acyl-carrier protein] → H2O + trans-Oct-2-enoyl-[acyl-carrier protein] in the cytosol. 3-hydroxyacyl-[acyl-carrier-protein] dehydratase (n-C8:0) (EC 4.2.1.59), no gene assigned. MetaNetX MNXR68178.
- H+ + NADH + trans-Oct-2-enoyl-[acyl-carrier protein] → NAD+ + Octanoyl-ACP (n-C8:0ACP) in the cytosol. enoyl-[acyl-carrier-protein] reductase (NADH) (n-C8:0) (EC 1.3.1.9), encoded by WGY_RS16240. MetaNetX MNXR68782.
- 6-methyl-heptanoyl-ACP + H+ + Malonyl-[acyl-carrier protein] → 8-methyl-3-oxo-nonanoyl-ACP + acyl carrier protein + CO2 in the cytosol. 6-methyl-heptanoyl-ACPmalonyl-[acyl-carrier-protein] C-acyltransferase (decarboxylating) (EC 2.3.1.41), encoded by WGY_RS17330 and WGY_RS17350. MetaNetX MNXR47570.
- 8-methyl-3-oxo-nonanoyl-ACP + H+ + NADPH ⇌ 8-methyl-3-hydroxy-nonanoyl-ACP + NADP+ in the cytosol. 8-methyl-3-oxo-nonanoyl-ACPNADP+ oxidoreductase (EC 1.1.1.100), encoded by WGY_RS23125 or WGY_RS17340. MetaNetX MNXR27692.
- 8-methyl-nonanoyl-ACP + H+ + Malonyl-[acyl-carrier protein] → 10-methyl-3-oxo-undecanoyl-ACP + acyl carrier protein + CO2 in the cytosol. 8-methyl-nonanoyl-ACPmalonyl-[acyl-carrier-protein] C-acyltransferase (decarboxylating) (EC 2.3.1.41), encoded by WGY_RS17330 and WGY_RS17350. MetaNetX MNXR47571.
- 10-methyl-3-oxo-undecanoyl-ACP + H+ + NADPH ⇌ 10-methyl-3-hydroxy-undecanoyl-ACP + NADP+ in the cytosol. 10-methyl-3-oxo-undecanoyl-ACPNADP+ oxidoreductase (EC 1.1.1.100), encoded by WGY_RS17340 or WGY_RS23125. MetaNetX MNXR27696.
- Acetyl-ACP + H+ + Malonyl-[acyl-carrier protein] → acyl carrier protein + Acetoacetyl-ACP + CO2 in the cytosol. beta-ketoacyl-ACP synthase (EC 2.3.1.41), encoded by (WGY_RS17330 and WGY_RS17350) or WGY_RS10980. MetaNetX MNXR83172.
- Acetoacetyl-ACP + H+ + NADPH ⇌ (3R)-3-Hydroxyacyl-[acyl-carrier protein] + NADP+ in the cytosol. 3-oxoacyl-[acyl-carrier-protein] reductase (n-C4:0) (EC 1.1.1.100), encoded by WGY_RS17340 or WGY_RS23125. MetaNetX MNXR74285.
- (3R)-3-Hydroxyacyl-[acyl-carrier protein] → But-2-enoyl-[acyl-carrier protein] + H2O in the cytosol. 3-hydroxyacyl-[acyl-carrier-protein] dehydratase (n-C4:0) (EC 4.2.1.59), no gene assigned. MetaNetX MNXR71008.
- But-2-enoyl-[acyl-carrier protein] + H+ + NADH → Butyryl-ACP (n-C4:0ACP) + NAD+ in the cytosol. enoyl-[acyl-carrier-protein] reductase (NADH) (n-C4:0) (EC 1.3.1.9), encoded by WGY_RS16240.
- 12-methyl-trans-tridec-2-enoyl-ACP + H+ + NADH → 12-methyl-tridecanoyl-ACP + NAD+ in the cytosol. 12-methyl-trans-tridec-2-enoyl-ACPNAD+ oxidoreductase (A-specific) (EC 1.3.1.9), encoded by WGY_RS16240. MetaNetX MNXR27723.
- 14-methyl-trans-pentadec-2-enoyl-ACP + H+ + NADH → 14-methyl-pentadecanoyl-ACP + NAD+ in the cytosol. 14-methyl-trans-pentadec-2-enoyl-ACPNAD+ oxidoreductase (A-specific) (EC 1.3.1.9), encoded by WGY_RS16240. MetaNetX MNXR27724.
- 4-methyl-trans-pent-2-enoyl-ACP + H+ + NADH → 4-methyl-pentanoyl-ACP + NAD+ in the cytosol. 4-methyl-trans-pent-2-enoyl-ACPNAD+ oxidoreductase (A-specific) (EC 1.3.1.9), encoded by WGY_RS16240. MetaNetX MNXR27719.
- 6-methyl-trans-hept-2-enoyl-ACP + H+ + NADH → 6-methyl-heptanoyl-ACP + NAD+ in the cytosol. 6-methyl-trans-hept-2-enoyl-ACPNAD+ oxidoreductase (A-specific) (EC 1.3.1.9), encoded by WGY_RS16240. MetaNetX MNXR27720.
- 8-methyl-trans-non-2-enoyl-ACP + H+ + NADH → 8-methyl-nonanoyl-ACP + NAD+ in the cytosol. 8-methyl-trans-non-2-enoyl-ACPNAD+ oxidoreductase (A-specific) (EC 1.3.1.9), encoded by WGY_RS16240. MetaNetX MNXR27721.
- 2-Methylprop-2-enoyl-CoA + H2O → (S)-3-Hydroxyisobutyryl-CoA in the cytosol. 3-hydroxyacyl-CoA dehydratase (3-hydroxyisobutyryl-CoA) (EC 4.2.1.17), encoded by WGY_RS02950 or WGY_RS10895. MetaNetX MNXR32870.
- 2-methylcrotonoyl-CoA(4-) + H2O ⇌ (2S,3S)-3-hydroxy-2-methylbutanoyl-CoA(4-) in the cytosol. 2-Methylprop-2-enoyl-CoA (2-Methylbut-2-enoyl-CoA) (EC 4.2.1.17), encoded by WGY_RS10895 or WGY_RS02950. MetaNetX MNXR1873.
- (2S,3S)-3-hydroxy-2-methylbutanoyl-CoA(4-) + NAD+ ⇌ 2-methylacetoacetyl-CoA(4-) + H+ + NADH in the cytosol. 3-hydroxyacyl-CoA dehydrogenase (2-Methylacetoacetyl-CoA) (EC 1.1.1.35), encoded by ((WGY_RS02950 or WGY_RS10895) and unknown gene) or (WGY_RS02950 or WGY_RS10895). MetaNetX MNXR2909.
- ATP + CoA + tetradecanoate (n-C14:0) → AMP + Diphosphate + Tetradecanoyl-CoA (n-C14:0CoA) in the cytosol. Fatty-Acid- Coenzyme A Ligase (Tetradecanoate) (EC 6.2.1.3), encoded by WP_001295492.1 or WGY_RS13730.
- ATP + CoA + Hexadecanoate (n-C16:0) → AMP + Palmitoyl-CoA (n-C16:0CoA) + Diphosphate in the cytosol. C160 Fatty Acid Activation (EC 6.2.1.3), encoded by WGY_RS13730 or WP_001295492.1.
- ATP + CoA + Hexadecenoate (n-C16:1) ⇌ AMP + Hexadecenoyl-CoA (n-C16:1CoA) + Diphosphate in the cytosol. Fatty-Acid- Coenzyme A Ligase (Hexadecenoate), encoded by WP_001295492.1 or WGY_RS13730. MetaNetX MNXR99156.
- ATP + CoA + octadecanoate (n-C18:0) → AMP + Diphosphate + Stearoyl-CoA (n-C18:0CoA) in the cytosol. C180 Fatty Acid Activation (EC 6.2.1.3), encoded by WGY_RS13730 or WP_001295492.1.
- ATP + CoA + octadecenoate (n-C18:1) → AMP + Octadecenoyl-CoA (n-C18:1CoA) + Diphosphate in the cytosol. C181 Fatty Acid Activation (EC 6.2.1.3), encoded by WP_001295492.1 or WGY_RS13730.
- ATP + CoA + Fatty acid (Anteiso-C15:0) ⇌ fa4coa,Anteiso-C15:0 CoA Anteisopentadecanoyl-CoA + AMP + Diphosphate in the cytosol. fatty-acid--CoA ligase (ANTEISO15) (EC 6.2.1.3), encoded by WP_001295492.1 or WGY_RS13730. MetaNetX MNXR27602.
- ATP + CoA + Fatty acid (Anteiso-C17:0) ⇌ fa12coa,Anteiso-C17:0 CoA Anteisoheptadecanoyl-CoA + AMP + Diphosphate in the cytosol. fatty-acid--CoA ligase (ANTEISO17) (EC 6.2.1.3), encoded by WP_001295492.1 or WGY_RS13730. MetaNetX MNXR27605.
- ATP + CoA + Fatty acid (Iso-C14:0) ⇌ AMP + fa1coa,Iso-C14:0 CoA Isotetradecanoyl-CoA + Diphosphate in the cytosol. fatty-acid--CoA ligase (ISO14) (EC 6.2.1.3), encoded by WP_001295492.1 or WGY_RS13730. MetaNetX MNXR27601.
- ATP + CoA + Fatty acid (Iso-C15:0) ⇌ AMP + fa3coa,Iso-C15:0 CoA Isopentadecanoyl-CoA + Diphosphate in the cytosol. fatty-acid--CoA ligase (ISO15) (EC 6.2.1.3), encoded by WP_001295492.1 or WGY_RS13730. MetaNetX MNXR27603.
- ATP + CoA + Fatty acid (iso-C16:0) ⇌ AMP + fa6coa,Iso-C16:0 CoA Isohexadecanoyl-CoA + Diphosphate in the cytosol. fatty-acid--CoA ligase (ISO16) (EC 6.2.1.3), encoded by WP_001295492.1 or WGY_RS13730. MetaNetX MNXR27604.
- ATP + CoA + Fatty acid (Iso-C17:0) ⇌ AMP + fa11coa, Iso-C17:0 CoA Isoheptadecanoyl-CoA + Diphosphate in the cytosol. fatty-acid--CoA ligase (ISO17) (EC 6.2.1.3), encoded by WGY_RS13730 or WP_001295492.1. MetaNetX MNXR27606.
- Acetoacetyl-CoA + H+ + NADH ⇌ (S)-3-hydroxybutanoyl-CoA(4-) + NAD+ in the cytosol. 3-hydroxyacyl-CoA dehydrogenase (acetoacetyl-CoA) (EC 1.1.1.35), encoded by (unknown gene and (WGY_RS10895 or WGY_RS02950)) or (WGY_RS10895 or WGY_RS02950). MetaNetX MNXR2899.
- (S)-3-hydroxybutanoyl-CoA(4-) ⇌ crotonoyl-CoA(4-) + H2O in the cytosol. 3-hydroxyacyl-CoA dehydratase (3-hydroxybutanoyl-CoA) (EC 4.2.1.17), encoded by WGY_RS10895 or WGY_RS02950. MetaNetX MNXR1863.
- 3-Oxohexanoyl-CoA + H+ + NADH ⇌ (S)-3-Hydroxyhexanoyl-CoA + NAD+ in the cytosol. 3-hydroxyacyl-CoA dehydrogenase (3-oxohexanoyl-CoA) (EC 1.1.1.35), encoded by ((WGY_RS02950 or WGY_RS10895) and unknown gene) or (WGY_RS02950 or WGY_RS10895). MetaNetX MNXR2901.
- 3-Oxooctanoyl-CoA + H+ + NADH ⇌ (S)-3-Hydroxyoctanoyl-CoA + NAD+ in the cytosol. 3-hydroxyacyl-CoA dehydrogenase (3-oxooctanoyl-CoA) (EC 1.1.1.35), encoded by (unknown gene and (WGY_RS10895 or WGY_RS02950)) or (WGY_RS02950 or WGY_RS10895). MetaNetX MNXR2902.
- (S)-3-Hydroxyoctanoyl-CoA ⇌ H2O + trans-Oct-2-enoyl-CoA in the cytosol. 3-hydroxyacyl-CoA dehydratase (3-hydroxyoctanoyl-CoA) (EC 4.2.1.17), encoded by WGY_RS02950 or WGY_RS10895. MetaNetX MNXR1867.
- 3-Oxodecanoyl-CoA + H+ + NADH ⇌ (S)-3-Hydroxydecanoyl-CoA + NAD+ in the cytosol. 3-hydroxyacyl-CoA dehydrogenase (3-oxodecanoyl-CoA) (EC 1.1.1.35), encoded by (unknown gene and (WGY_RS10895 or WGY_RS02950)) or (WGY_RS10895 or WGY_RS02950). MetaNetX MNXR2903.
- (S)-3-Hydroxydecanoyl-CoA ⇌ trans-Dec-2-enoyl-CoA + H2O in the cytosol. 3-hydroxyacyl-CoA dehydratase (3-hydroxydecanoyl-CoA) (EC 4.2.1.17), encoded by WGY_RS02950 or WGY_RS10895. MetaNetX MNXR1868.
- 3-Oxododecanoyl-CoA + H+ + NADH ⇌ (S)-3-Hydroxydodecanoyl-CoA + NAD+ in the cytosol. 3-hydroxyacyl-CoA dehydrogenase (3-oxododecanoyl-CoA) (EC 1.1.1.35), encoded by (unknown gene and (WGY_RS10895 or WGY_RS02950)) or (WGY_RS02950 or WGY_RS10895). MetaNetX MNXR2904.
- (S)-3-Hydroxydodecanoyl-CoA ⇌ trans-Dodec-2-enoyl-CoA + H2O in the cytosol. 3-hydroxyacyl-CoA dehydratase (3-hydroxydodecanoyl-CoA) (EC 4.2.1.17), encoded by WGY_RS10895 or WGY_RS02950. MetaNetX MNXR1869.
- 3-Oxotetradecanoyl-CoA + H+ + NADH ⇌ (S)-3-Hydroxytetradecanoyl-CoA + NAD+ in the cytosol. 3-hydroxyacyl-CoA dehydrogenase (3-oxotetradecanoyl-CoA) (EC 1.1.1.35), encoded by (unknown gene and (WGY_RS02950 or WGY_RS10895)) or (WGY_RS02950 or WGY_RS10895). MetaNetX MNXR2905.
- (S)-3-Hydroxytetradecanoyl-CoA ⇌ H2O + trans-Tetradec-2-enoyl-CoA in the cytosol. 3-hydroxyacyl-CoA dehydratase (3-hydroxytetradecanoyl-CoA) (EC 4.2.1.17), encoded by WGY_RS10895 or WGY_RS02950. MetaNetX MNXR1870.
- 3-oxopalmitoyl-CoA(4-) + H+ + NADH ⇌ (S)-3-Hydroxyhexadecanoyl-CoA + NAD+ in the cytosol. 3-hydroxyacyl-CoA dehydrogenase (3-oxohexadecanoyl-CoA) (EC 1.1.1.35), encoded by ((WGY_RS10895 or WGY_RS02950) and unknown gene) or (WGY_RS02950 or WGY_RS10895). MetaNetX MNXR2906.
- (S)-3-Hydroxyhexadecanoyl-CoA ⇌ H2O + trans-Hexadec-2-enoyl-CoA in the cytosol. 3-hydroxyacyl-CoA dehydratase (3-hydroxyhexadecanoyl-CoA) (EC 4.2.1.17), encoded by WGY_RS10895 or WGY_RS02950. MetaNetX MNXR1871.
- (3S)-3-Hydroxyadipyl-CoA + NAD+ → H+ + NADH + 3-Oxoadipyl-CoA in the cytosol. 3-hydroxyadipyl-CoA dehydrogenase (NADH) (EC 1.1.1.35), encoded by ((WGY_RS10895 or WGY_RS02950) and unknown gene) or (WGY_RS10895 or WGY_RS02950). MetaNetX MNXR60328.
- docosanoylcoa + H2O ⇌ CoA + Behenic acid + H+ in the cytosol. Palmitoyl Coenzyme A Hydrolase, encoded by WGY_RS11810 or WP_000425470.1 or WP_000419037.1 or WGY_RS21420. MetaNetX MNXR103463.
- H2O + tetracosanoyl-CoA (n-C24:0CoA) ⇌ CoA + H+ + lignocerate in the cytosol. Palmitoyl Coenzyme A Hydrolase (EC 3.1.2.2), encoded by WGY_RS11810 or WP_000425470.1 or WP_000419037.1 or WGY_RS21420.
- H2O + nervonyl coenzyme A ⇌ CoA + H+ + nervonate in the cytosol. RE3237, encoded by WGY_RS21420 or WGY_RS11810 or WP_000425470.1 or WP_000419037.1. MetaNetX MNXR103843.
- 11-cis-eicosenoyl-CoA + H2O ⇌ Eicosenoic acid + CoA + H+ in the cytosol. RE3238, encoded by WP_000419037.1 or WP_000425470.1 or WGY_RS11810 or WGY_RS21420. MetaNetX MNXR103844.
- cis-13-docosenoyl-CoA + H2O ⇌ CoA + docosenoic acid (C22:1) + H+ in the cytosol. RE3239, encoded by WGY_RS11810 or WP_000425470.1 or WP_000419037.1 or WGY_RS21420. MetaNetX MNXR103845.